Lysine metabolism in Blautia hydrogenotrophica DSM 10507
Subsystem of AGORA2 Blautia hydrogenotrophica DSM 10507, a genome-scale metabolic model of Blautia hydrogenotrophica DSM 10507, version 2.01. It holds 8 reactions and 18 genes.

reaction | equation | compartment | EC | gene rule | PMID
4HTHDS: 4-hydroxy-tetrahydrodipicolinate synthase | L-Aspartate 4-semialdehyde + Pyruvate <=> 4-hydroxy-tetrahydrodipicolinate + Water + proton | cytosol | - | 476272.5.1327.peg or 476272.5.1451.peg or 476272.5.20.peg or 476272.5.334.peg or 476272.5.737.peg or 476272.5.872.peg | -
4HTHDR: 4-hydroxy-tetrahydrodipicolinate reductase | 4-hydroxy-tetrahydrodipicolinate + proton + Nicotinamide adenine dinucleotide - reduced <=> Water + Nicotinamide adenine dinucleotide + 2,3,4,5-Tetrahydrodipicolinate | cytosol | - | 476272.5.1452.peg | -
26DAPLLAT: L,L-diaminopimelate aminotransferase | LL-2,6-Diaminoheptanedioate + 2-Oxoglutarate <=> L-glutamate + Water + proton + 2,3,4,5-Tetrahydrodipicolinate | cytosol | 2.6.1.83 | 476272.5.peg.693 | -
DAPDA: N-acetyl-L,L-diaminopimelate deacetylase | Water + N6-Acetyl-LL-2,6-diaminoheptanedioate <=> LL-2,6-Diaminoheptanedioate + Acetate | cytosol | 3.5.1.47 | 476272.5.2692_17.peg | -
DAPE: diaminopimelate epimerase | LL-2,6-Diaminoheptanedioate <=> meso-2,6-Diaminoheptanedioate | cytosol | 5.1.1.7 | 476272.5.2163.peg | -
DHDPS: dihydrodipicolinate synthase | L-Aspartate 4-semialdehyde + Pyruvate => 2,3-Dihydrodipicolinate + 2 Water + proton | cytosol | 4.3.3.7 | 476272.5.peg.1327 or 476272.5.peg.1451 or 476272.5.peg.20 or 476272.5.peg.334 or 476272.5.peg.737 or 476272.5.peg.872 | -
DHDPRy: dihydrodipicolinate reductase (NADPH) | 2,3-Dihydrodipicolinate + proton + Nicotinamide adenine dinucleotide phosphate - reduced => Nicotinamide adenine dinucleotide phosphate + 2,3,4,5-Tetrahydrodipicolinate | cytosol | 1.3.1.26 | 476272.5.peg.1452 | -
L2A6ODs: L-2-Amino-6-oxopimelate conversion to 2,3,4,5-Tetrahydrodipicolinate (spontaneous) | L-2-Amino-6-oxopimelate => Water + proton + 2,3,4,5-Tetrahydrodipicolinate | cytosol | - | 476272.5.693_12.peg | -

Genes: 476272.5.peg.693, 476272.5.1452.peg, 476272.5.1327.peg, 476272.5.1451.peg, 476272.5.20.peg, 476272.5.334.peg, 476272.5.737.peg, 476272.5.872.peg, 476272.5.2692_17.peg, 476272.5.2163.peg, 476272.5.peg.1452, 476272.5.peg.1327, 476272.5.peg.1451, 476272.5.peg.20, 476272.5.peg.334, 476272.5.peg.737, 476272.5.peg.872, 476272.5.693_12.peg